One subsystem of KBase model GCF_000016565.1, a genome-scale metabolic model of Ectopseudomonas mendocina ymp: 6 reactions and 5 genes.
The model file names no subsystems; reactions are grouped by the subsystem or pathway that their identifiers have in BiGG, VMH, KEGG or MetaCyc, so a group may be only a fragment of its pathway.

- H2O + Maltose → 2 D-Glucose in the cytosol. maltose glucohydrolase (EC 3.2.1.20), encoded by PMEN_RS15780 and PMEN_RS20680. KEGG R06084.
- Maltose + Maltotetraose ⇌ D-Glucose + Maltopentaose in the cytosol. Amylomaltase (maltotetraose) (EC 2.4.1.25, 2.4.1.8, 3.2.1.20), encoded by PMEN_RS11495.
- Maltose + Maltopentaose ⇌ D-Glucose + Maltohexaose in the cytosol. Amylomaltase (maltopentaose) (EC 2.4.1.25, 2.4.1.8, 3.2.1.20), encoded by PMEN_RS11495.
- Maltose + Amylotriose ⇌ D-Glucose + Maltotetraose in the cytosol. Amylomaltase (maltotriose) (EC 2.4.1.25, 2.4.1.8, 3.2.1.20), encoded by PMEN_RS11495.
- Maltose ⇌ TRHL in the cytosol. Maltose alpha-D-glucosylmutase (EC 5.4.99.16), encoded by PMEN_RS11570. KEGG R06218.
- H2O + CELB → 2 beta-D-Glucose in the cytosol. cellobiose glucohydrolase (EC 3.2.1.21), encoded by PMEN_RS16310. KEGG R06092.

Subsystem: Starch and sucrose metabolism